Beta oxidation of even-chain fatty acids (peroxisomal) in Homo sapiens
Subsystem of Generic genome-scale metabolic model of Homo sapiens (QuantitativeBiology/ai-hackathon-humangem), a genome-scale metabolic model of Homo sapiens. It holds 48 reactions and 10 genes.

reaction | equation | compartment | EC | gene rule | PMID
12,15,18,21-tetracosatetraenoyl-CoA oxidation | 12,15,18,21-tetracosatetraenoyl-CoA + 11 CoA + 7 FAD + 11 H2O + 11 NAD+ => 12 acetyl-CoA + 7 FADH2 + 11 H+ + 11 NADH | peroxisome | - | - | -
(9Z,12Z,15Z,18Z,21Z)-tetracosapentaenoyl-CoA oxidation | (9Z,12Z,15Z,18Z,21Z)-tetracosapentaenoyl-CoA + 11 CoA + 6 FAD + 11 H2O + 11 NAD+ => 12 acetyl-CoA + 6 FADH2 + 11 H+ + 11 NADH | peroxisome | - | - | -
(9Z,12Z,15Z,18Z)-tetracosatetraenoyl-CoA oxidation | (9Z,12Z,15Z,18Z)-tetracosatetraenoyl-CoA + 11 CoA + 11 FAD + 11 H2O + 11 NAD+ => 12 acetyl-CoA + 11 FADH2 + 3 H+ + 11 NADH | peroxisome | - | - | -
acyl-CoA oxidase (hexacosanoyl-CoA) | FAD + hexacosanoyl-CoA => (2E)-hexacosenoyl-CoA + FADH2 | peroxisome | 1.3.3.6 | ACOX3 or ACOX1 | 7876265, 17458872
enoyl-CoA hydratase ((2E)-hexacosenoyl-CoA) | (2E)-hexacosenoyl-CoA + H2O => 3-hydroxyhexacosanoyl-CoA | peroxisome | 4.2.1.17 | HADHA and EHHADH and ECI1 | 16385454, 8902629, 9089413
3-hydroxyacyl-CoA dehydrogenase (3-hydroxyhexacosanoyl-CoA) | 3-hydroxyhexacosanoyl-CoA + NAD+ => 3-oxohexacosanoyl-CoA + H+ + NADH | peroxisome | 1.1.1.35, 1.1.1.211 | ACAA1 and EHHADH and HSD17B4 | 16385454, 8902629, 9089413
acetyl-CoA C-acyltransferase (3-oxohexacosanoyl-CoA) | 3-oxohexacosanoyl-CoA + CoA => acetyl-CoA + tetracosanoyl-CoA | peroxisome | 2.3.1.16 | ACAA1 and MYO5B | 1679347
acyl-CoA oxidase (tetracosanoyl-CoA) | FAD + tetracosanoyl-CoA => (2E)-tetracosenoyl-CoA + FADH2 | peroxisome | 1.3.3.6 | ACOX3 or ACOX1 | -
enoyl-CoA hydratase ((2E)-tetracosenoyl-CoA) | (2E)-tetracosenoyl-CoA + H2O => 3-hydroxytetracosanoyl-CoA | peroxisome | 4.2.1.17 | HADHA and EHHADH and ECI1 and ECI2 | -
3-hydroxyacyl-CoA dehydrogenase (3-hydroxytetracosanoyl-CoA) | 3-hydroxytetracosanoyl-CoA + NAD+ => 3-oxotetracosanoyl-CoA + H+ + NADH | peroxisome | 1.1.1.35, 1.1.1.211 | ACAA1 and EHHADH and HSD17B4 | -
acetyl-CoA C-acyltransferase (3-oxotetracosanoyl-CoA) | 3-oxotetracosanoyl-CoA + CoA => acetyl-CoA + docosanoyl-CoA | peroxisome | 2.3.1.16 | ACAA1 and MYO5B | -
acyl-CoA oxidase (docosanoyl-CoA) | docosanoyl-CoA + FAD => (2E)-docosenoyl-CoA + FADH2 | peroxisome | 1.3.3.6 | ACOX3 or ACOX1 | -
enoyl-CoA hydratase ((2E)-docosenoyl-CoA) | (2E)-docosenoyl-CoA + H2O => 3-hydroxydocosanoyl-CoA | peroxisome | 4.2.1.17 | EHHADH or HSD17B4 | -
3-hydroxyacyl-CoA dehydrogenase (3-hydroxydocosanoyl-CoA) | 3-hydroxydocosanoyl-CoA + NAD+ => 3-oxodocosanoyl-CoA + H+ + NADH | peroxisome | 1.1.1.35, 1.1.1.211 | ACAA1 and EHHADH and HSD17B4 | -
acetyl-CoA C-acyltransferase (3-oxodocosanoyl-CoA) | 3-oxodocosanoyl-CoA + CoA => acetyl-CoA + eicosanoyl-CoA | peroxisome | 2.3.1.16 | ACAA1 and MYO5B | -
acyl-CoA oxidase (eicosanoyl-CoA) | eicosanoyl-CoA + FAD => (2E)-eicosenoyl-CoA + FADH2 | peroxisome | 1.3.3.6 | ACOX3 or ACOX1 | -
enoyl-CoA hydratase ((2E)-eicosenoyl-CoA) | (2E)-eicosenoyl-CoA + H2O => 3-hydroxyeicosanoyl-CoA | peroxisome | 4.2.1.17 | HADHA and EHHADH and ECI1 and ECI2 | -
3-hydroxyacyl-CoA dehydrogenase (3-hydroxyeicosanoyl-CoA) | 3-hydroxyeicosanoyl-CoA + NAD+ => 3-oxoeicosanoyl-CoA + H+ + NADH | peroxisome | 1.1.1.35, 1.1.1.211 | ACAA1 and EHHADH and HSD17B4 | -
acetyl-CoA C-acyltransferase (3-oxoeicosanoyl-CoA) | 3-oxoeicosanoyl-CoA + CoA => acetyl-CoA + stearoyl-CoA | peroxisome | 2.3.1.16 | ACAA1 and MYO5B | -
acyl-CoA oxidase (stearoyl-CoA) | FAD + stearoyl-CoA => (2E)-octadecenoyl-CoA + FADH2 | peroxisome | 1.3.3.6 | ACOX3 or ACOX1 | -
enoyl-CoA hydratase ((2E)-octadecenoyl-CoA) | (2E)-octadecenoyl-CoA + H2O => 3-hydroxyoctadecanoyl-CoA | peroxisome | 4.2.1.17 | HADHA and EHHADH and ECI1 and ECI2 | -
3-hydroxyacyl-CoA dehydrogenase (3-hydroxyoctadecanoyl-CoA) | 3-hydroxyoctadecanoyl-CoA + NAD+ => 3-oxooctadecanoyl-CoA + H+ + NADH | peroxisome | 1.1.1.35, 1.1.1.211 | ACAA1 and EHHADH and HSD17B4 | -
acetyl-CoA C-acyltransferase (3-oxooctadecanoyl-CoA) | 3-oxooctadecanoyl-CoA + CoA => acetyl-CoA + palmitoyl-CoA | peroxisome | 2.3.1.16 | ACAA1 and MYO5B | -
acyl-CoA oxidase (palmitoyl-CoA) | FAD + palmitoyl-CoA => (2E)-hexadecenoyl-CoA + FADH2 | peroxisome | 1.3.3.6 | ACOX3 or ACOX1 | 17603022, 6240978, 7876265
(S)-3-Hydroxyhexadecanoyl-CoA hydro-lyase | (2E)-hexadecenoyl-CoA + H2O => (S)-3-hydroxyhexadecanoyl-CoA | peroxisome | 4.2.1.17 | HADHA and EHHADH and ECI1 and ECI2 | 8012501, 8188243
(S)-3-Hydroxyhexadecanoyl-CoA:NAD+ oxidoreductase | (S)-3-hydroxyhexadecanoyl-CoA + NAD+ => 3-oxopalmitoyl-CoA + H+ + NADH | peroxisome | 1.1.1.35, 1.1.1.211 | ACAA1 and EHHADH and HSD17B4 | 10231530, 10329704, 1550553, 1651711, 7150615, 8188243, 8687463, 9553139
myristoyl-CoA:acetylCoA C-myristoyltransferase | 3-oxopalmitoyl-CoA + CoA => acetyl-CoA + myristoyl-CoA | peroxisome | 2.3.1.16 | ACAA1 and MYO5B | 10706581, 1121274, 1679347, 3194209, 6378901, 8241273
acyl-CoA oxidase (myristoyl-CoA) | FAD + myristoyl-CoA => (2E)-tetradecenoyl-CoA + FADH2 | peroxisome | 1.3.3.6 | ACOX3 or ACOX1 | 17603022, 6240978, 7876265
(S)-3-Hydroxytetradecanoyl-CoA hydro-lyase | (2E)-tetradecenoyl-CoA + H2O => (S)-3-hydroxytetradecanoyl-CoA | peroxisome | 4.2.1.17 | HADHA and EHHADH and ECI1 and ECI2 | 8012501, 8188243
(S)-3-Hydroxytetradecanoyl-CoA:NAD+ oxidoreductase | (S)-3-hydroxytetradecanoyl-CoA + NAD+ => 3-oxotetradecanoyl-CoA + H+ + NADH | peroxisome | 1.1.1.35, 1.1.1.211 | ACAA1 and EHHADH and HSD17B4 | 10231530, 10329704, 1550553, 1651711, 7150615, 8188243, 8687463, 9553139
Lauroyl-CoA:acetyl-CoA C-acyltransferase | 3-oxotetradecanoyl-CoA + CoA => acetyl-CoA + lauroyl-CoA | peroxisome | 2.3.1.16 | ACAA1 and MYO5B | 1121274, 1679347, 3194209, 6378901, 8241273
acyl-CoA oxidase (lauroyl-CoA) | FAD + lauroyl-CoA => (2E)-dodecenoyl-CoA + FADH2 | peroxisome | 1.3.3.6 | ACOX3 or ACOX1 | 17603022, 6240978, 7876265
(S)-3-Hydroxydodecanoyl-CoA hydro-lyase | (2E)-dodecenoyl-CoA + H2O => (S)-3-hydroxydodecanoyl-CoA | peroxisome | 4.2.1.17 | HADHA and EHHADH and ECI1 and ECI2 | 8012501, 8188243
(S)-3-hydroxydodecanoyl-CoA:NAD+ oxidoreductase | (S)-3-hydroxydodecanoyl-CoA + NAD+ => 3-oxododecanoyl-CoA + H+ + NADH | peroxisome | 1.1.1.35, 1.1.1.211 | ACAA1 and EHHADH and HSD17B4 | 10231530, 10329704, 1550553, 1651711, 7150615, 8188243, 8687463, 9553139
Decanoyl-CoA:acetyl-CoA C-acyltransferase | 3-oxododecanoyl-CoA + CoA => acetyl-CoA + decanoyl-CoA | peroxisome | 2.3.1.16 | ACAA1 and MYO5B | 1121274, 1679347, 3194209, 6378901, 8241273
acyl-CoA oxidase (decanoyl-CoA) | decanoyl-CoA + FAD => (2E)-decenoyl-CoA + FADH2 | peroxisome | 1.3.3.6 | ACOX3 or ACOX1 | 17603022, 6240978, 7876265
(S)-Hydroxydecanoyl-CoA hydro-lyase | (2E)-decenoyl-CoA + H2O => (S)-hydroxydecanoyl-CoA | peroxisome | 4.2.1.17 | EHHADH or HSD17B4 | 8012501, 8188243
(S)-hydroxydecanoyl-CoA:NAD+ oxidoreductase | (S)-hydroxydecanoyl-CoA + NAD+ => 3-oxodecanoyl-CoA + H+ + NADH | peroxisome | 1.1.1.35, 1.1.1.211 | ACAA1 and EHHADH and HSD17B4 | 10231530, 10329704, 1550553, 1651711, 7150615, 8188243, 8687463, 9553139
Octanoyl-CoA:acetyl-CoA C-acyltransferase | 3-oxodecanoyl-CoA + CoA => acetyl-CoA + octanoyl-CoA | peroxisome | 2.3.1.16 | ACAA1 or SCP2 | 1121274, 1679347, 3194209, 6378901, 8241273
acyl-CoA oxidase (octanoyl-CoA) | FAD + octanoyl-CoA => (2E)-octenoyl-CoA + FADH2 | peroxisome | 1.3.3.6 | ACOX3 or ACOX1 | 13295225, 3597357
(S)-Hydroxyoctanoyl-CoA hydro-lyase | (2E)-octenoyl-CoA + H2O => (S)-hydroxyoctanoyl-CoA | peroxisome | 4.2.1.17 | HADHA and EHHADH and ECI1 and ECI2 | 8012501, 8188243, 13295248
(S)-hydroxyoctanoyl-CoA:NAD+ oxidoreductase | (S)-hydroxyoctanoyl-CoA + NAD+ => 3-oxooctanoyl-CoA + H+ + NADH | peroxisome | 1.1.1.35, 1.1.1.211 | ACAA1 and EHHADH and HSD17B4 | 10231530, 10329704, 1550553, 1651711, 7150615, 8188243, 8687463, 9553139, 8687463
Hexanoyl-CoA:acetyl-CoA C-acyltransferase | 3-oxooctanoyl-CoA + CoA => acetyl-CoA + hexanoyl-CoA | peroxisome | 2.3.1.16 | ACAA1 and MYO5B | 1121274, 1679347, 3194209, 6378901, 8241273, 1550553
acyl-CoA oxidase (hexanoyl-CoA) | FAD + hexanoyl-CoA => (2E)-hexenoyl-CoA + FADH2 | peroxisome | 1.3.3.6 | ACOX3 or ACOX1 | 13295225, 3597357
(S)-Hydroxyhexanoyl-CoA hydro-lyase | (2E)-hexenoyl-CoA + H2O => (S)-hydroxyhexanoyl-CoA | peroxisome | 4.2.1.17 | HADHA and EHHADH and ECI1 and ECI2 | 8012501, 8188243, 13295248
(S)-hydroxyhexanoyl-CoA:NAD+ oxidoreductase | (S)-hydroxyhexanoyl-CoA + NAD+ => 3-oxohexanoyl-CoA + H+ + NADH | peroxisome | 1.1.1.35, 1.1.1.211 | ACAA1 and EHHADH and HSD17B4 | 10231530, 10329704, 1550553, 1651711, 7150615, 8188243, 8687463, 9553139, 8687463
butanoyl-CoA:acetyl-CoA C-butanoyltransferase | 3-oxohexanoyl-CoA + CoA => acetyl-CoA + butyryl-CoA | peroxisome | 2.3.1.16 | ACAA1 and MYO5B | 10806397, 1121274, 1679347, 1735445, 1979337, 2048733, 3194209, 6378901, 8241273, 1550553
(S)-3-Hydroxybutanoyl-CoA:NAD+ oxidoreductase | (S)-3-hydroxybutyryl-CoA + NAD+ => acetoacetyl-CoA + H+ + NADH | peroxisome | 1.1.1.35, 1.1.1.211 | ACAA1 and EHHADH and HSD17B4 | 10231530, 10329704, 1651711, 1735445, 6773478, 7150615, 8188243, 8687463, 9553139, 8687463, 10231530

Genes: ACOX3, ACOX1, HADHA, EHHADH, ECI1, ACAA1, HSD17B4, MYO5B, ECI2, SCP2